Purine synthesis in Escherichia coli KTE220
Subsystem of AGORA2 Escherichia coli KTE220, a genome-scale metabolic model of Escherichia coli KTE220, version 2.01. It holds 13 reactions and 14 genes.

1. adenylsuccinate lyase (ADSL1r), EC 4.3.2.2
   N6-(1,2-Dicarboxyethyl)-AMP ⇌ AMP + Fumarate  (cytosol)
   Genes: (WP_000423742.1 or A17E_RS18905) or (WP_000423742.1 or A17E_RS18905)
   Rhea 16856; KEGG R01083; MetaNetX MNXR95493

2. adenylosuccinate lyase (ADSL2r), EC 4.3.2.2
   (S)-2-[5-Amino-1-(5-phospho-D-ribosyl)imidazole-4-carboxamido]succinate ⇌ 5-Amino-1-(5-Phospho-D-ribosyl)imidazole-4-carboxamide + Fumarate  (cytosol)
   Genes: (WP_000423742.1 or A17E_RS18905) or (WP_000423742.1 or A17E_RS18905)
   MetaNetX MNXR95494

3. Phosphoribosylaminoimidazolecarboxamide Formyltransferase (AICART), EC 2.1.2.3
   10-Formyltetrahydrofolate + 5-Amino-1-(5-Phospho-D-ribosyl)imidazole-4-carboxamide ⇌ 5-Formamido-1-(5-phospho-D-ribosyl)imidazole-4-carboxamide + 5,6,7,8-Tetrahydrofolate  (cytosol)
   Genes: 1181766.3.4135_12.peg
   Rhea 22195; KEGG R04560; MetaNetX MNXR95639

4. IMP Cyclohydrolase (IMPC), EC 2.1.2.3, 3.5.4.10
   Water + IMP ⇌ 5-Formamido-1-(5-phospho-D-ribosyl)imidazole-4-carboxamide  (cytosol)
   Genes: 1181766.3.4135_12.peg
   Rhea 18448; KEGG R01127; MetaNetX MNXR100783

5. Glutamine Phosphoribosyldiphosphate Amidotransferase (GLUPRT), EC 2.4.2.14
   L-glutamine + Water + 5-Phospho-alpha-D-ribose 1-diphosphate → L-glutamate + Diphosphate + 5-Phospho-beta-D-ribosylamine  (cytosol)
   Genes: 1181766.3.2292.peg
   Rhea 14908; KEGG R01072; MetaNetX MNXR100287

6. phosphoribosylglycinamide synthetase (PRAGS), EC 6.3.4.13
   ATP + Glycine + 5-Phospho-beta-D-ribosylamine → ADP + N1-(5-Phospho-D-ribosyl)glycinamide + proton + hydrogenphosphate  (cytosol)
   Genes: 1181766.3.4134.peg
   MetaNetX MNXR69784

7. phosphoribosylglycinamide formyltransferase, irreversible (GARFTi), EC 2.1.2.2
   10-Formyltetrahydrofolate + N1-(5-Phospho-D-ribosyl)glycinamide → N2-Formyl-N1-(5-phospho-D-ribosyl)glycinamide + proton + 5,6,7,8-Tetrahydrofolate  (cytosol)
   Genes: 1181766.3.2449_3.peg
   MetaNetX MNXR2551

8. Phosphoribosylformylglycinamidine Synthase (PRFGS), EC 6.3.5.3
   ATP + N2-Formyl-N1-(5-phospho-D-ribosyl)glycinamide + L-glutamine + Water → ADP + 2-(Formamido)-N1-(5-phospho-D-ribosyl)acetamidine + L-glutamate + proton + hydrogenphosphate  (cytosol)
   Genes: 1181766.3.2507_5_6.peg or 1181766.3.2507_5_6.peg
   MetaNetX MNXR103165

9. phosphoribosylaminoimidazole synthase (PRAIS), EC 6.3.3.1
   ATP + 2-(Formamido)-N1-(5-phospho-D-ribosyl)acetamidine → ADP + 5-amino-1-(5-phospho-D-ribosyl)imidazole + 2 proton + hydrogenphosphate  (cytosol)
   Genes: 1181766.3.2448_8.peg
   MetaNetX MNXR103157

10. Phosphoribosylaminoimidazole carboxylase (AIRC4), EC 4.1.1.21
   5-amino-1-(5-phospho-D-ribosyl)imidazole + ATP + Bicarbonate → 5-amino-1-(5-phospho-D-ribosyl)imidazole-4-carboxylate + ADP + proton + hydrogenphosphate  (cytosol)
   Genes: 1181766.3.279_9.peg or 1181766.3.280_22.peg
   MetaNetX MNXR79878

11. phosphoribosylaminoimidazolesuccinocarboxamide synthase (PRASCSi), EC 6.3.2.6
   5-amino-1-(5-phospho-D-ribosyl)imidazole-4-carboxylate + L-aspartate + ATP → (S)-2-[5-Amino-1-(5-phospho-D-ribosyl)imidazole-4-carboxamido]succinate + ADP + proton + hydrogenphosphate  (cytosol)
   Genes: 1181766.3.2436_10.peg
   MetaNetX MNXR103158

12. GAR transformylase-T (GART), EC 2.1.2.-
   ATP + Formate + N1-(5-Phospho-D-ribosyl)glycinamide → ADP + N2-Formyl-N1-(5-phospho-D-ribosyl)glycinamide + proton + hydrogenphosphate  (cytosol)
   Genes: A17E_RS15425 or WP_000173466.1
   MetaNetX MNXR2552

13. Insosine Kinase (INSK), EC 2.7.1.73
   ATP + Inosine → ADP + proton + IMP  (cytosol)
   Genes: A17E_RS22230
   Rhea 21143; KEGG R01131; MetaNetX MNXR100845

Genes: WP_000423742.1, A17E_RS18905, 1181766.3.4135_12.peg, 1181766.3.279_9.peg, 1181766.3.280_22.peg, 1181766.3.2449_3.peg, A17E_RS15425, WP_000173466.1, 1181766.3.2292.peg, A17E_RS22230, 1181766.3.4134.peg, 1181766.3.2448_8.peg, 1181766.3.2436_10.peg, 1181766.3.2507_5_6.peg